A KEGG organism pathway
Organism: Pseudomonas sp. SXM-1 (Prokaryotes > Bacteria > other Gammaproteobacteria > Pseudomonas)
Derived from the reference map by orthology, which does not show that the pathway is active here.
Only part of this genome's gene assignments is listed here.

Reaction sequence 1:
Step 1: L-Glutamate => gamma-L-Glutamyl-L-cysteine. ATP + L-Glutamate + L-Cysteine <=> ADP + Orthophosphate + gamma-L-Glutamyl-L-cysteine (R00894, EC 6.3.2.2). Catalysed by glutamate---cysteine ligase: DCC84_01245.
Step 2: gamma-L-Glutamyl-L-cysteine => Glutathione. ATP + gamma-L-Glutamyl-L-cysteine + Glycine <=> ADP + Orthophosphate + Glutathione (R00497, EC 6.3.2.3). Catalysed by glutathione synthase: gshB (DCC84_31835).

Further reactions:
- 5-Oxoproline => L-Glutamate. ATP + 5-Oxoproline + 2 H2O <=> ADP + Orthophosphate + L-Glutamate (R00251, EC 3.5.2.9). Catalysed by 5-oxoprolinase (ATP-hydrolysing) subunit A: DCC84_07730; 5-oxoprolinase (ATP-hydrolysing) subunit B: pxpB (DCC84_07735).
- NADPH + Glutathione disulfide => NADP+ + Glutathione. 2 Glutathione + NADP+ <=> Glutathione disulfide + NADPH + H+ (R00115, EC 1.8.1.7). Catalysed by glutathione reductase (NADPH): gorA (DCC84_16610).
- Glutathione => Glutathione disulfide. Hydrogen peroxide + 2 Glutathione <=> Glutathione disulfide + 2 H2O (R00274, EC 1.11.1.9). Catalysed by glutathione peroxidase: DCC84_09605.
- Glutathione => Cys-Gly + L-Glutamate. Glutathione + H2O <=> Cys-Gly + L-Glutamate (R00494, EC 3.4.19.13). Catalysed by gamma-glutamyltranspeptidase / glutathione hydrolase: ggt (DCC84_04535).
- Cys-Gly => Glycine + L-Cysteine. Cys-Gly + H2O <=> L-Cysteine + Glycine (R00899, EC 3.4.11.2). Catalysed by aminopeptidase N: pepN (DCC84_19485).
- Glutathione + L-Amino acid => (5-L-Glutamyl)-L-amino acid + Cys-Gly. Glutathione + L-Amino acid <=> Cys-Gly + (5-L-Glutamyl)-L-amino acid (R01262, EC 2.3.2.2). Catalysed by gamma-glutamyltranspeptidase / glutathione hydrolase: ggt.
- R-S-Glutathione => R-S-Cysteinylglycine + L-Glutamate. R-S-Glutathione + H2O <=> R-S-Cysteinylglycine + L-Glutamate (R03916, EC 2.3.2.2). Catalysed by gamma-glutamyltranspeptidase / glutathione hydrolase: ggt.
- R-S-Cysteinylglycine => S-Substituted L-cysteine + Glycine. R-S-Cysteinylglycine + H2O <=> S-Substituted L-cysteine + Glycine (R04951, EC 3.4.11.2). Catalysed by aminopeptidase N: pepN.
- Glutathione <=> Cys-Gly + 5-Oxoproline (R11861, EC 4.3.2.7). Catalysed by glutathione-specific gamma-glutamylcyclotransferase: DCC84_32570.
- NADP+ => NADPH. 6-Phospho-D-gluconate + NADP+ <=> D-Ribulose 5-phosphate + CO2 + NADPH + H+ (R01528, EC 1.1.1.44). Catalysed by 6-phosphogluconate dehydrogenase: gnd (DCC84_19440).
- NADP+ => NADPH. beta-D-Glucose 6-phosphate + NADP+ <=> D-Glucono-1,5-lactone 6-phosphate + NADPH + H+ (R02736, EC 1.1.1.363, 1.1.1.49). Catalysed by glucose-6-phosphate 1-dehydrogenase: zwf (DCC84_26545).

The pathway described above: Glutathione metabolism - Pseudomonas sp. SXM-1
KEGG pathway pssx00480
Class: Metabolism > Metabolism of other amino acids

Modules complete in this genome:
- Glutathione biosynthesis, glutamate => glutathione (M00118)
